2-Oxocarboxylic acid metabolism - Streptomyces violascens
KEGG pathway svio01210
Organism: Streptomyces violascens (Prokaryotes > Bacteria > Actinomycetota > Streptomyces)
Derived from the reference map by orthology, which does not show that the pathway is active here.
Class: Pathway map

Valine/isoleucine biosynthesis, pyruvate => valine / 2-oxobutanoate => isoleucine (module M00019, complete in this genome):
1) Pyruvate => (S)-2-Acetolactate. (S)-2-Acetolactate + CO2 <=> 2 Pyruvate (R00226, EC 2.2.1.6). Catalysed by acetolactate synthase I/II/III large subunit: HWN34_02675, HWN34_07275, HWN34_21330; acetolactate synthase I/III small subunit: ilvN (HWN34_07270).
2) (S)-2-Acetolactate <=> 3-Hydroxy-3-methyl-2-oxobutanoic acid (R05071, EC 1.1.1.86). Catalysed by ketol-acid reductoisomerase: ilvC (HWN34_07265).
3) 3-Hydroxy-3-methyl-2-oxobutanoic acid => (R)-2,3-Dihydroxy-3-methylbutanoate. (R)-2,3-Dihydroxy-3-methylbutanoate + NADP+ <=> 3-Hydroxy-3-methyl-2-oxobutanoic acid + NADPH + H+ (R04440, EC 1.1.1.86). Catalysed by ketol-acid reductoisomerase: ilvC.
  Alternative to steps 2-3: (S)-2-Acetolactate => (R)-2,3-Dihydroxy-3-methylbutanoate. (R)-2,3-Dihydroxy-3-methylbutanoate + NADP+ <=> (S)-2-Acetolactate + NADPH + H+ (R04439, EC 1.1.1.86). Catalysed by ketol-acid reductoisomerase: ilvC.
4) (R)-2,3-Dihydroxy-3-methylbutanoate => 3-Methyl-2-oxobutanoic acid. (R)-2,3-Dihydroxy-3-methylbutanoate <=> 3-Methyl-2-oxobutanoic acid + H2O (R04441, EC 4.2.1.9). Catalysed by dihydroxy-acid dehydratase: ilvD (HWN34_17845).
5) 3-Methyl-2-oxobutanoic acid <=> L-Valine. L-Valine + 2-Oxoglutarate <=> 3-Methyl-2-oxobutanoic acid + L-Glutamate (R01214, EC 2.6.1.42). Catalysed by branched-chain amino acid aminotransferase: HWN34_07195, ilvE (HWN34_22400), HWN34_26810.
6) New starting compound: 2-Oxobutanoate => (S)-2-Aceto-2-hydroxybutanoate. Pyruvate + 2-Oxobutanoate <=> (S)-2-Aceto-2-hydroxybutanoate + CO2 (R08648, EC 2.2.1.6). Catalysed by acetolactate synthase I/II/III large subunit: HWN34_02675, HWN34_07275, HWN34_21330; acetolactate synthase I/III small subunit: ilvN.
7) (S)-2-Aceto-2-hydroxybutanoate <=> (R)-3-Hydroxy-3-methyl-2-oxopentanoate (R05069, EC 1.1.1.86). Catalysed by ketol-acid reductoisomerase: ilvC.
8) (R)-3-Hydroxy-3-methyl-2-oxopentanoate => (R)-2,3-Dihydroxy-3-methylpentanoate. (R)-2,3-Dihydroxy-3-methylpentanoate + NADP+ <=> (R)-3-Hydroxy-3-methyl-2-oxopentanoate + NADPH + H+ (R05068, EC 1.1.1.86). Catalysed by ketol-acid reductoisomerase: ilvC.
9) (R)-2,3-Dihydroxy-3-methylpentanoate => (S)-3-Methyl-2-oxopentanoic acid. (R)-2,3-Dihydroxy-3-methylpentanoate <=> (S)-3-Methyl-2-oxopentanoic acid + H2O (R05070, EC 4.2.1.9). Catalysed by dihydroxy-acid dehydratase: ilvD.
10) (S)-3-Methyl-2-oxopentanoic acid <=> L-Isoleucine. L-Isoleucine + 2-Oxoglutarate <=> (S)-3-Methyl-2-oxopentanoic acid + L-Glutamate (R02199, EC 2.6.1.42). Catalysed by branched-chain amino acid aminotransferase: HWN34_07195, ilvE, HWN34_26810.

Citrate cycle, first carbon oxidation, oxaloacetate => 2-oxoglutarate (module M00010, complete in this genome):
1) Oxaloacetate + Acetyl-CoA => Citrate. Citrate + CoA <=> Acetyl-CoA + H2O + Oxaloacetate (R00351, EC 2.3.3.1). Catalysed by citrate synthase: HWN34_11925, HWN34_21360.
2) Citrate => Isocitrate. Citrate <=> cis-Aconitate + H2O (R01325, EC 4.2.1.3). Catalysed by aconitate hydratase: acnA (HWN34_04585). Then: Isocitrate <=> cis-Aconitate + H2O (R01900, EC 4.2.1.3). Catalysed by aconitate hydratase: acnA. Alternatively: Citrate <=> Isocitrate (R01324, EC 4.2.1.3). Catalysed by aconitate hydratase: acnA.
3) Isocitrate => 2-Oxoglutarate. Isocitrate + NADP+ <=> Oxalosuccinate + NADPH + H+ (R01899, EC 1.1.1.42). Catalysed by isocitrate dehydrogenase: HWN34_26520. Then: Oxalosuccinate <=> 2-Oxoglutarate + CO2 (R00268, EC 1.1.1.42). Catalysed by isocitrate dehydrogenase: HWN34_26520. Alternatively: Isocitrate + NADP+ <=> 2-Oxoglutarate + CO2 + NADPH + H+ (R00267, EC 1.1.1.42). Catalysed by isocitrate dehydrogenase: HWN34_26520.

Ornithine biosynthesis, glutamate => ornithine (module M00028, complete in this genome):
1) L-Glutamate => N-Acetyl-L-glutamate. Acetyl-CoA + L-Glutamate <=> CoA + N-Acetyl-L-glutamate (R00259, EC 2.3.1.1). Catalysed by amino-acid N-acetyltransferase: HWN34_17725; glutamate N-acetyltransferase / amino-acid N-acetyltransferase: argJ (HWN34_26595); N-acetylglutamate synthase: HWN34_09055.
2) N-Acetyl-L-glutamate => N-Acetyl-L-glutamate 5-phosphate. ATP + N-Acetyl-L-glutamate <=> ADP + N-Acetyl-L-glutamate 5-phosphate (R02649, EC 2.7.2.8). Catalysed by acetylglutamate kinase: argB (HWN34_26600).
3) N-Acetyl-L-glutamate 5-phosphate => N-Acetyl-L-glutamate 5-semialdehyde. N-Acetyl-L-glutamate 5-semialdehyde + Orthophosphate + NADP+ <=> N-Acetyl-L-glutamate 5-phosphate + NADPH + H+ (R03443, EC 1.2.1.38). Catalysed by N-acetyl-gamma-glutamyl-phosphate reductase: HWN34_26590.
4) N-Acetyl-L-glutamate 5-semialdehyde => N-Acetylornithine. N-Acetylornithine + 2-Oxoglutarate <=> N-Acetyl-L-glutamate 5-semialdehyde + L-Glutamate (R02283, EC 2.6.1.11). Catalysed by acetylornithine/N-succinyldiaminopimelate aminotransferase: HWN34_26605.
5) N-Acetylornithine => L-Ornithine. N-Acetylornithine + L-Glutamate <=> L-Ornithine + N-Acetyl-L-glutamate (R02282, EC 2.3.1.35). Catalysed by glutamate N-acetyltransferase / amino-acid N-acetyltransferase: argJ.

Leucine biosynthesis, 2-oxoisovalerate => 2-oxoisocaproate (module M00432, complete in this genome):
1) 3-Methyl-2-oxobutanoic acid + Acetyl-CoA => alpha-Isopropylmalate. alpha-Isopropylmalate + CoA <=> Acetyl-CoA + 3-Methyl-2-oxobutanoic acid + H2O (R01213, EC 2.3.3.13). Catalysed by 2-isopropylmalate synthase: HWN34_07170, leuA (HWN34_22260).
2) alpha-Isopropylmalate => (2R,3S)-3-Isopropylmalate. alpha-Isopropylmalate <=> 2-Isopropylmaleate + H2O (R03968, EC 4.2.1.33). Catalysed by 3-isopropylmalate/(R)-2-methylmalate dehydratase large subunit: leuC (HWN34_06955); 3-isopropylmalate/(R)-2-methylmalate dehydratase small subunit: leuD (HWN34_06950). Then: (2R,3S)-3-Isopropylmalate <=> 2-Isopropylmaleate + H2O (R04001, EC 4.2.1.33). Catalysed by 3-isopropylmalate/(R)-2-methylmalate dehydratase large subunit: leuC; 3-isopropylmalate/(R)-2-methylmalate dehydratase small subunit: leuD.
3) (2R,3S)-3-Isopropylmalate => 4-Methyl-2-oxopentanoate. (2R,3S)-3-Isopropylmalate + NAD+ <=> (2S)-2-Isopropyl-3-oxosuccinate + NADH + H+ (R04426, EC 1.1.1.85). Catalysed by 3-isopropylmalate dehydrogenase: HWN34_07200. Then: 4-Methyl-2-oxopentanoate + CO2 <=> (2S)-2-Isopropyl-3-oxosuccinate (R01652). Non-enzymatic.

Ectoine biosynthesis, aspartate => ectoine (module M00033, complete in this genome):
1) L-Aspartate => 4-Phospho-L-aspartate. ATP + L-Aspartate <=> ADP + 4-Phospho-L-aspartate (R00480, EC 2.7.2.4). Catalysed by aspartate kinase: HWN34_14215.
2) 4-Phospho-L-aspartate => L-Aspartate 4-semialdehyde. L-Aspartate 4-semialdehyde + Orthophosphate + NADP+ <=> 4-Phospho-L-aspartate + NADPH + H+ (R02291, EC 1.2.1.11). Catalysed by aspartate-semialdehyde dehydrogenase: HWN34_14210, HWN34_21720.
3) L-Aspartate 4-semialdehyde => L-2,4-Diaminobutanoate. L-Glutamate + L-Aspartate 4-semialdehyde <=> 2-Oxoglutarate + L-2,4-Diaminobutanoate (R06977, EC 2.6.1.76). Catalysed by diaminobutyrate-2-oxoglutarate transaminase: HWN34_06010, ectB (HWN34_13180), ectB (HWN34_25050).
4) L-2,4-Diaminobutanoate => N(gamma)-Acetyldiaminobutyrate. L-2,4-Diaminobutanoate + Acetyl-CoA <=> N(gamma)-Acetyldiaminobutyrate + CoA (R06978, EC 2.3.1.178). Catalysed by L-2,4-diaminobutyric acid acetyltransferase: HWN34_13160, ectA (HWN34_25055).
5) N(gamma)-Acetyldiaminobutyrate => Ectoine. N(gamma)-Acetyldiaminobutyrate <=> H2O + Ectoine (R06979, EC 4.2.1.108). Catalysed by L-ectoine synthase: HWN34_25045.

Isoleucine biosynthesis, pyruvate => 2-oxobutanoate (module M00535, partly present):
1) Pyruvate => (R)-2-Methylmalate. Reaction R07399. No gene is listed for this step.
2) (R)-2-Methylmalate => 2-Methylmaleate. (R)-2-Methylmalate <=> 2-Methylmaleate + H2O (R03896, EC 4.2.1.35). Catalysed by 3-isopropylmalate/(R)-2-methylmalate dehydratase large subunit: leuC; 3-isopropylmalate/(R)-2-methylmalate dehydratase small subunit: leuD.
3) 2-Methylmaleate => D-erythro-3-Methylmalate. 2-Methylmaleate + H2O <=> D-erythro-3-Methylmalate (R03898, EC 4.2.1.35). Catalysed by 3-isopropylmalate/(R)-2-methylmalate dehydratase large subunit: leuC; 3-isopropylmalate/(R)-2-methylmalate dehydratase small subunit: leuD.
4) D-erythro-3-Methylmalate => 2-Oxobutanoate. 2-Oxobutanoate + CO2 + NADH + H+ <=> D-erythro-3-Methylmalate + NAD+ (R00994, EC 1.1.1.85). Catalysed by 3-isopropylmalate dehydrogenase: HWN34_07200.

Further reactions:
  2-Oxoglutarate <=> L-Glutamate. L-Alanine + 2-Oxoglutarate <=> Pyruvate + L-Glutamate (R00258, EC 2.6.1.2). Catalysed by alanine-synthesizing transaminase: HWN34_13170, HWN34_20535.
  Links 2-Oxoglutarate + L-Phenylalanine and L-Glutamate + Phenylpyruvate. L-Phenylalanine + 2-Oxoglutarate <=> Phenylpyruvate + L-Glutamate (R00694, EC 2.6.1.1). Catalysed by aspartate aminotransferase: HWN34_18760.
  Links 2-Oxoglutarate + L-Tyrosine and L-Glutamate + 3-(4-Hydroxyphenyl)pyruvate. L-Tyrosine + 2-Oxoglutarate <=> 3-(4-Hydroxyphenyl)pyruvate + L-Glutamate (R00734, EC 2.6.1.1). Catalysed by aspartate aminotransferase: HWN34_18760.
  2-Oxoglutarate => Succinyl-CoA. 2 Reduced ferredoxin + Succinyl-CoA + CO2 + 2 H+ <=> 2 Oxidized ferredoxin + 2-Oxoglutarate + CoA (R01197, EC 1.2.7.11, 1.2.7.3). Catalysed by 2-oxoglutarate/2-oxoacid ferredoxin oxidoreductase subunit alpha: HWN34_18610; 2-oxoglutarate/2-oxoacid ferredoxin oxidoreductase subunit beta: HWN34_18605.
  2-Oxoglutarate => Succinyl-CoA. 2-Oxoglutarate + CoA + NAD+ <=> Succinyl-CoA + CO2 + NADH + H+ (R08549, EC 1.2.1.105). Catalysed by dihydrolipoyl dehydrogenase: lpdA (HWN34_04090), lpdA (HWN34_23755); multifunctional 2-oxoglutarate metabolism enzyme: HWN34_08295.
  2-Oxoadipate => Glutaryl-CoA. 2-Oxoadipate + CoA + NAD+ <=> Glutaryl-CoA + CO2 + NADH + H+ (R01933, EC 1.2.1.-). Catalysed by dihydrolipoyl dehydrogenase: lpdA.
  2-Oxoadipate <=> L-2-Aminoadipate. L-2-Aminoadipate + 2-Oxoglutarate <=> 2-Oxoadipate + L-Glutamate (R01939, EC 2.6.1.39). Catalysed by 2-aminoadipate transaminase: HWN34_12480, HWN34_18015.
  Pyruvate => Acetyl-CoA. Pyruvate + CoA + NAD+ <=> Acetyl-CoA + CO2 + NADH + H+ (R00209, EC 1.2.1.104). Catalysed by pyruvate dehydrogenase E1 component: HWN34_04860, aceE (HWN34_22870), aceE (HWN34_23740); dihydrolipoyl dehydrogenase: lpdA; pyruvate dehydrogenase E2 component (dihydrolipoyllysine-residue acetyltransferase): sucB (HWN34_23750).
  Pyruvate => Acetyl-CoA. 2 Reduced ferredoxin + Acetyl-CoA + CO2 + 2 H+ <=> 2 Oxidized ferredoxin + Pyruvate + CoA (R01196, EC 1.2.7.11). Catalysed by 2-oxoglutarate/2-oxoacid ferredoxin oxidoreductase subunit alpha: HWN34_18610; 2-oxoglutarate/2-oxoacid ferredoxin oxidoreductase subunit beta: HWN34_18605.
  3-Methyl-2-oxobutanoic acid => 2-Methylpropanoyl-CoA. 3-Methyl-2-oxobutanoic acid + CoA + NAD+ <=> 2-Methylpropanoyl-CoA + CO2 + NADH + H+ (R01210, EC 1.2.1.25). Catalysed by 2-oxoisovalerate dehydrogenase E1 component subunit alpha: pdhA (HWN34_15630), pdhA (HWN34_15695); 2-oxoisovalerate dehydrogenase E1 component subunit beta: HWN34_15635, HWN34_15700; dihydrolipoyl dehydrogenase: lpdA; 2-oxoisovalerate dehydrogenase E2 component (dihydrolipoyl transacylase): HWN34_15640, HWN34_15705.
  2-Oxobutanoate <=> (S)-2-Aminobutanoate. (S)-2-Aminobutanoate + 2-Oxoglutarate <=> 2-Oxobutanoate + L-Glutamate (R10991, EC 2.6.1.42). Catalysed by branched-chain amino acid aminotransferase: HWN34_07195, ilvE, HWN34_26810.
  (S)-3-Methyl-2-oxopentanoic acid => (S)-2-Methylbutanoyl-CoA. (S)-3-Methyl-2-oxopentanoic acid + CoA + NAD+ <=> (S)-2-Methylbutanoyl-CoA + CO2 + NADH + H+ (R03171, EC 1.2.1.25). Catalysed by 2-oxoisovalerate dehydrogenase E1 component subunit alpha: pdhA; 2-oxoisovalerate dehydrogenase E1 component subunit beta: HWN34_15635, HWN34_15700; dihydrolipoyl dehydrogenase: lpdA; 2-oxoisovalerate dehydrogenase E2 component (dihydrolipoyl transacylase): HWN34_15640, HWN34_15705.
  Oxaloacetate <=> L-Aspartate. L-Aspartate + 2-Oxoglutarate <=> Oxaloacetate + L-Glutamate (R00355, EC 2.6.1.1). Catalysed by aspartate aminotransferase: HWN34_18760.
  alpha-Isopropylmalate => (2R,3S)-3-Isopropylmalate. (2R,3S)-3-Isopropylmalate <=> alpha-Isopropylmalate (R10170, EC 4.2.1.33). Catalysed by 3-isopropylmalate/(R)-2-methylmalate dehydratase large subunit: leuC; 3-isopropylmalate/(R)-2-methylmalate dehydratase small subunit: leuD.
  (2R,3S)-3-Isopropylmalate => 4-Methyl-2-oxopentanoate. (2R,3S)-3-Isopropylmalate + NAD+ <=> 4-Methyl-2-oxopentanoate + CO2 + NADH + H+ (R10052, EC 1.1.1.85). Catalysed by 3-isopropylmalate dehydrogenase: HWN34_07200.
  4-Methyl-2-oxopentanoate <=> L-Leucine. L-Leucine + 2-Oxoglutarate <=> 4-Methyl-2-oxopentanoate + L-Glutamate (R01090, EC 2.6.1.42). Catalysed by branched-chain amino acid aminotransferase: HWN34_07195, ilvE, HWN34_26810.
  4-Methyl-2-oxopentanoate => 3-Methylbutanoyl-CoA. 4-Methyl-2-oxopentanoate + CoA + NAD+ <=> 3-Methylbutanoyl-CoA + CO2 + NADH + H+ (R01651, EC 1.2.1.25). Catalysed by 2-oxoisovalerate dehydrogenase E1 component subunit alpha: pdhA; 2-oxoisovalerate dehydrogenase E1 component subunit beta: HWN34_15635, HWN34_15700; dihydrolipoyl dehydrogenase: lpdA; 2-oxoisovalerate dehydrogenase E2 component (dihydrolipoyl transacylase): HWN34_15640, HWN34_15705.
  L-Alanine <=> Pyruvate. L-Alanine + Glyoxylate <=> Pyruvate + Glycine (R00369, EC 2.6.1.-). Catalysed by 2-aminoadipate transaminase: HWN34_12480, HWN34_18015.
  2-(2'-Methylthio)ethylmalic acid <=> 3-(2'-Methylthio)ethylmalic acid (R08620, EC 4.2.1.170). Catalysed by 3-isopropylmalate/(R)-2-methylmalate dehydratase large subunit: leuC.
  Links 2-Oxo-5-methylthiopentanoic acid and Homomethionine. 2-Oxo-5-methylthiopentanoic acid + L-Amino acid <=> Homomethionine + 2-Oxo acid (R08622, EC 2.6.1.-). Catalysed by branched-chain amino acid aminotransferase: HWN34_07195, ilvE, HWN34_26810.
  2-(3'-Methylthio)propylmalic acid <=> 3-(3'-Methylthio)propylmalic acid (R08624, EC 4.2.1.170). Catalysed by 3-isopropylmalate/(R)-2-methylmalate dehydratase large subunit: leuC.
  Links 2-Oxo-6-methylthiohexanoic acid and Dihomomethionine. 2-Oxo-6-methylthiohexanoic acid + L-Amino acid <=> Dihomomethionine + 2-Oxo acid (R08626, EC 2.6.1.-). Catalysed by branched-chain amino acid aminotransferase: HWN34_07195, ilvE, HWN34_26810.
  2-(4'-Methylthio)butylmalic acid <=> 3-(4'-Methylthio)butylmalic acid (R08628, EC 4.2.1.170). Catalysed by 3-isopropylmalate/(R)-2-methylmalate dehydratase large subunit: leuC.
  2-(5'-Methylthio)pentylmalic acid <=> 3-(5'-Methylthio)pentylmalic acid (R08634, EC 4.2.1.170). Catalysed by 3-isopropylmalate/(R)-2-methylmalate dehydratase large subunit: leuC.
  2-(6'-Methylthio)hexylmalic acid <=> 3-(6'-Methylthio)hexylmalic acid (R08641, EC 4.2.1.170). Catalysed by 3-isopropylmalate/(R)-2-methylmalate dehydratase large subunit: leuC.
  2-(7'-Methylthio)heptylmalic acid <=> 3-(7'-Methylthio)heptylmalic acid (R08645, EC 4.2.1.170). Catalysed by 3-isopropylmalate/(R)-2-methylmalate dehydratase large subunit: leuC.

Modules complete in this genome:
  Valine/isoleucine biosynthesis, pyruvate => valine / 2-oxobutanoate => isoleucine (M00019)
  Ornithine biosynthesis, glutamate => ornithine (M00028)
  Ectoine biosynthesis, aspartate => ectoine (M00033)
  Citrate cycle, first carbon oxidation, oxaloacetate => 2-oxoglutarate (M00010)
  Citrate cycle, second carbon oxidation, 2-oxoglutarate => oxaloacetate (M00011)
  Leucine biosynthesis, 2-oxoisovalerate => 2-oxoisocaproate (M00432)
  Pyruvate oxidation, pyruvate => acetyl-CoA (M00307)
